Histidine metabolism in Homo sapiens
Subsystem of Empty model structure (qLSLab/integrate), a genome-scale metabolic model of Homo sapiens. It holds 5 reactions and 11 genes.
The model file names no subsystems; reactions are grouped by the subsystem or pathway that their identifiers have in BiGG, VMH, KEGG or MetaCyc, so a group may be only a fragment of its pathway.

1. PRPS1, EC 2.7.6.1
   ATPc + ribose5phosphatec => AMPc + Hc + PRPPc  (cytosol)
   Genes: PRPS2 or PRPS1 or PRPS1L1

2. HISD, EC 4.3.1.3
   histidinec => NH3c + urcanc  (cytosol)
   Genes: HAL

3. Urocanase, EC 4.2.1.49
   H2Oc + urcanc => 4izpc  (cytosol)
   Genes: AQP8 or MIP or AQP5 or AQP2 or AQP4 or AQP1

4. Imidazolonepropionase, EC 3.5.2, 3.5.2.7
   4izpc + H2Oc => forgluc + Hc  (cytosol)
   Genes: AMDHD1

5. Formimidoyltransferase cyclodeaminase, EC 2.1.2.5, 4.3.1.4
   forgluc + H2Oc + THFc => 5forthfc + glutamatec  (cytosol)

Genes: PRPS2, PRPS1, PRPS1L1, HAL, AQP8, MIP, AQP5, AQP2, AQP4, AQP1, AMDHD1